Biosynthesis of secondary metabolites - Geoalkalibacter subterraneus (part 1 of 2)
KEGG pathway gsb01110
Organism: Geoalkalibacter subterraneus (Prokaryotes > Bacteria > Thermodesulfobacteriota > Geoalkalibacter)
Projected from a reference pathway through KEGG orthologs, so not all of it need apply to this organism.
Class: Pathway map

Valine/isoleucine biosynthesis, pyruvate => valine / 2-oxobutanoate => isoleucine (module M00019, complete in this genome):
1. Pyruvate <=> (S)-2-Acetolactate. (S)-2-Acetolactate + CO2 <=> 2 Pyruvate (R00226, EC 2.2.1.6). Catalysed by acetolactate synthase I/II/III large subunit: GSUB_08785, GSUB_10925, GSUB_12790; acetolactate synthase I/III small subunit: GSUB_10920.
2. (S)-2-Acetolactate <=> 3-Hydroxy-3-methyl-2-oxobutanoic acid (R05071, EC 1.1.1.86). Catalysed by ketol-acid reductoisomerase: GSUB_10915.
3. 3-Hydroxy-3-methyl-2-oxobutanoic acid <=> (R)-2,3-Dihydroxy-3-methylbutanoate. (R)-2,3-Dihydroxy-3-methylbutanoate + NADP+ <=> 3-Hydroxy-3-methyl-2-oxobutanoic acid + NADPH + H+ (R04440, EC 1.1.1.86). Catalysed by ketol-acid reductoisomerase: GSUB_10915.
Alternative to steps 2-3: (S)-2-Acetolactate => (R)-2,3-Dihydroxy-3-methylbutanoate. (R)-2,3-Dihydroxy-3-methylbutanoate + NADP+ <=> (S)-2-Acetolactate + NADPH + H+ (R04439, EC 1.1.1.86). Catalysed by ketol-acid reductoisomerase: GSUB_10915.
4. (R)-2,3-Dihydroxy-3-methylbutanoate <=> 3-Methyl-2-oxobutanoic acid. (R)-2,3-Dihydroxy-3-methylbutanoate <=> 3-Methyl-2-oxobutanoic acid + H2O (R04441, EC 4.2.1.9). Catalysed by dihydroxy-acid dehydratase: GSUB_10930.
5. 3-Methyl-2-oxobutanoic acid <=> L-Valine. L-Valine + 2-Oxoglutarate <=> 3-Methyl-2-oxobutanoic acid + L-Glutamate (R01214, EC 2.6.1.42). Catalysed by branched-chain amino acid aminotransferase: GSUB_01955, GSUB_04405.
6. New starting compound: 2-Oxobutanoate <=> (S)-2-Aceto-2-hydroxybutanoate. Pyruvate + 2-Oxobutanoate <=> (S)-2-Aceto-2-hydroxybutanoate + CO2 (R08648, EC 2.2.1.6). Catalysed by acetolactate synthase I/II/III large subunit: GSUB_08785, GSUB_10925, GSUB_12790; acetolactate synthase I/III small subunit: GSUB_10920.
7. (S)-2-Aceto-2-hydroxybutanoate <=> (R)-3-Hydroxy-3-methyl-2-oxopentanoate (R05069, EC 1.1.1.86). Catalysed by ketol-acid reductoisomerase: GSUB_10915.
8. (R)-3-Hydroxy-3-methyl-2-oxopentanoate <=> (R)-2,3-Dihydroxy-3-methylpentanoate. (R)-2,3-Dihydroxy-3-methylpentanoate + NADP+ <=> (R)-3-Hydroxy-3-methyl-2-oxopentanoate + NADPH + H+ (R05068, EC 1.1.1.86). Catalysed by ketol-acid reductoisomerase: GSUB_10915.
9. (R)-2,3-Dihydroxy-3-methylpentanoate <=> (S)-3-Methyl-2-oxopentanoic acid. (R)-2,3-Dihydroxy-3-methylpentanoate <=> (S)-3-Methyl-2-oxopentanoic acid + H2O (R05070, EC 4.2.1.9). Catalysed by dihydroxy-acid dehydratase: GSUB_10930.
10. (S)-3-Methyl-2-oxopentanoic acid <=> L-Isoleucine. L-Isoleucine + 2-Oxoglutarate <=> (S)-3-Methyl-2-oxopentanoic acid + L-Glutamate (R02199, EC 2.6.1.42). Catalysed by branched-chain amino acid aminotransferase: GSUB_01955, GSUB_04405.

Lysine biosynthesis, DAP aminotransferase pathway, aspartate => lysine (module M00527, complete in this genome):
1. L-Aspartate <=> 4-Phospho-L-aspartate. ATP + L-Aspartate <=> ADP + 4-Phospho-L-aspartate (R00480, EC 2.7.2.4). Catalysed by aspartate kinase: GSUB_12345.
2. 4-Phospho-L-aspartate <=> L-Aspartate 4-semialdehyde. L-Aspartate 4-semialdehyde + Orthophosphate + NADP+ <=> 4-Phospho-L-aspartate + NADPH + H+ (R02291, EC 1.2.1.11). Catalysed by aspartate-semialdehyde dehydrogenase: GSUB_10885, GSUB_13595.
3. L-Aspartate 4-semialdehyde <=> (2S,4S)-4-Hydroxy-2,3,4,5-tetrahydrodipicolinate. L-Aspartate 4-semialdehyde + Pyruvate <=> (2S,4S)-4-Hydroxy-2,3,4,5-tetrahydrodipicolinate + H2O (R10147, EC 4.3.3.7). Catalysed by 4-hydroxy-tetrahydrodipicolinate synthase: GSUB_03000.
4. (2S,4S)-4-Hydroxy-2,3,4,5-tetrahydrodipicolinate <=> 2,3,4,5-Tetrahydrodipicolinate. 2,3,4,5-Tetrahydrodipicolinate + NAD+ + H2O <=> (2S,4S)-4-Hydroxy-2,3,4,5-tetrahydrodipicolinate + NADH + H+ (R04198, EC 1.17.1.8). Catalysed by 4-hydroxy-tetrahydrodipicolinate reductase: GSUB_02995. Alternatively: 2,3,4,5-Tetrahydrodipicolinate + NADP+ + H2O <=> (2S,4S)-4-Hydroxy-2,3,4,5-tetrahydrodipicolinate + NADPH + H+ (R04199, EC 1.17.1.8). Catalysed by 4-hydroxy-tetrahydrodipicolinate reductase: GSUB_02995.
5. 2,3,4,5-Tetrahydrodipicolinate <=> LL-2,6-Diaminoheptanedioate. LL-2,6-Diaminoheptanedioate + 2-Oxoglutarate <=> 2,3,4,5-Tetrahydrodipicolinate + L-Glutamate + H2O (R07613, EC 2.6.1.83). Catalysed by LL-diaminopimelate aminotransferase: GSUB_02990.
6. LL-2,6-Diaminoheptanedioate <=> meso-2,6-Diaminoheptanedioate (R02735, EC 5.1.1.7). Catalysed by diaminopimelate epimerase: GSUB_02280.
7. meso-2,6-Diaminoheptanedioate <=> L-Lysine. meso-2,6-Diaminoheptanedioate <=> L-Lysine + CO2 (R00451, EC 4.1.1.20). Catalysed by diaminopimelate decarboxylase: GSUB_03005.

Siroheme biosynthesis, glutamyl-tRNA => siroheme (module M00846, complete in this genome):
1. L-Glutamyl-tRNA(Glu) <=> (S)-4-Amino-5-oxopentanoate. L-Glutamyl-tRNA(Glu) + NADPH + H+ <=> (S)-4-Amino-5-oxopentanoate + tRNA(Glu) + NADP+ (R04109, EC 1.2.1.70). Catalysed by glutamyl-tRNA reductase: GSUB_02325.
2. (S)-4-Amino-5-oxopentanoate <=> 5-Aminolevulinate. 5-Aminolevulinate <=> (S)-4-Amino-5-oxopentanoate (R02272, EC 5.4.3.8). Catalysed by glutamate-1-semialdehyde 2,1-aminomutase: GSUB_00615.
3. 5-Aminolevulinate <=> Porphobilinogen. 2 5-Aminolevulinate <=> Porphobilinogen + 2 H2O (R00036, EC 4.2.1.24). Catalysed by porphobilinogen synthase: GSUB_02340.
4. Porphobilinogen <=> Hydroxymethylbilane. 4 Porphobilinogen + H2O <=> Hydroxymethylbilane + 4 Ammonia (R00084, EC 2.5.1.61). Catalysed by hydroxymethylbilane synthase: GSUB_02330.
5. Hydroxymethylbilane <=> Uroporphyrinogen III. Hydroxymethylbilane <=> Uroporphyrinogen III + H2O (R03165, EC 4.2.1.75). Catalysed by uroporphyrinogen III methyltransferase / synthase: GSUB_02335.
6. Uroporphyrinogen III <=> Precorrin 2. 2 S-Adenosyl-L-methionine + Uroporphyrinogen III <=> 2 S-Adenosyl-L-homocysteine + Precorrin 2 (R03194, EC 2.1.1.107). Catalysed by uroporphyrin-III C-methyltransferase: GSUB_01450; uroporphyrinogen III methyltransferase / synthase: GSUB_02335.
7. Precorrin 2 <=> Sirohydrochlorin. Precorrin 2 + NAD+ <=> Sirohydrochlorin + NADH + H+ (R03947, EC 1.3.1.76). Catalysed by precorrin-2 dehydrogenase: GSUB_02315.
8. Sirohydrochlorin <=> Siroheme. Siroheme + 2 H+ <=> Fe2+ + Sirohydrochlorin (R02864, EC 4.99.1.4). Catalysed by sirohydrochlorin ferrochelatase: GSUB_13865.

Shikimate pathway, phosphoenolpyruvate + erythrose-4P => chorismate (module M00022, complete in this genome):
1. Phosphoenolpyruvate + D-Erythrose 4-phosphate <=> 2-Dehydro-3-deoxy-D-arabino-heptonate 7-phosphate. Phosphoenolpyruvate + D-Erythrose 4-phosphate + H2O <=> 2-Dehydro-3-deoxy-D-arabino-heptonate 7-phosphate + Orthophosphate (R01826, EC 2.5.1.54). Catalysed by 3-deoxy-7-phosphoheptulonate synthase: GSUB_11750; 3-deoxy-7-phosphoheptulonate synthase: GSUB_03640, GSUB_15950.
2. 2-Dehydro-3-deoxy-D-arabino-heptonate 7-phosphate <=> 3-Dehydroquinate. 2-Dehydro-3-deoxy-D-arabino-heptonate 7-phosphate <=> 3-Dehydroquinate + Orthophosphate (R03083, EC 4.2.3.4). Catalysed by 3-dehydroquinate synthase: GSUB_05080.
3. 3-Dehydroquinate <=> 3-Dehydroshikimate. 3-Dehydroquinate <=> 3-Dehydroshikimate + H2O (R03084, EC 4.2.1.10). Catalysed by 3-dehydroquinate dehydratase II: GSUB_05095.
4. 3-Dehydroshikimate <=> Shikimate. Shikimate + NADP+ <=> 3-Dehydroshikimate + NADPH + H+ (R02413, EC 1.1.1.25). Catalysed by shikimate dehydrogenase: GSUB_04970.
5. Shikimate <=> Shikimate 3-phosphate. ATP + Shikimate <=> ADP + Shikimate 3-phosphate (R02412, EC 2.7.1.71). Catalysed by shikimate kinase: GSUB_03680, GSUB_05075.
6. Shikimate 3-phosphate <=> 5-O-(1-Carboxyvinyl)-3-phosphoshikimate. Phosphoenolpyruvate + Shikimate 3-phosphate <=> Orthophosphate + 5-O-(1-Carboxyvinyl)-3-phosphoshikimate (R03460, EC 2.5.1.19). Catalysed by 3-phosphoshikimate 1-carboxyvinyltransferase: GSUB_10790.
7. 5-O-(1-Carboxyvinyl)-3-phosphoshikimate <=> Chorismate. 5-O-(1-Carboxyvinyl)-3-phosphoshikimate <=> Chorismate + Orthophosphate (R01714, EC 4.2.3.5). Catalysed by chorismate synthase: GSUB_01930.

Tryptophan biosynthesis, chorismate => tryptophan (module M00023, complete in this genome):
1. Chorismate <=> Anthranilate. Chorismate + Ammonia <=> Anthranilate + Pyruvate + H2O (R00985, EC 4.1.3.27). Catalysed by anthranilate synthase component I: GSUB_12505; anthranilate synthase component II: GSUB_12500. Alternatively: Chorismate + L-Glutamine <=> Anthranilate + Pyruvate + L-Glutamate (R00986, EC 4.1.3.27). Catalysed by anthranilate synthase component I: GSUB_12505; anthranilate synthase component II: GSUB_12500.
2. Anthranilate <=> N-(5-Phospho-D-ribosyl)anthranilate. N-(5-Phospho-D-ribosyl)anthranilate + Diphosphate <=> Anthranilate + 5-Phospho-alpha-D-ribose 1-diphosphate (R01073, EC 2.4.2.18). Catalysed by anthranilate phosphoribosyltransferase: GSUB_12495.
3. N-(5-Phospho-D-ribosyl)anthranilate <=> 1-(2-Carboxyphenylamino)-1-deoxy-D-ribulose 5-phosphate (R03509, EC 5.3.1.24). Catalysed by phosphoribosylanthranilate isomerase: GSUB_12480.
4. 1-(2-Carboxyphenylamino)-1-deoxy-D-ribulose 5-phosphate <=> Indoleglycerol phosphate. 1-(2-Carboxyphenylamino)-1-deoxy-D-ribulose 5-phosphate <=> Indoleglycerol phosphate + CO2 + H2O (R03508, EC 4.1.1.48). Catalysed by indole-3-glycerol phosphate synthase: GSUB_12490.
5. Indoleglycerol phosphate <=> L-Tryptophan. L-Serine + Indoleglycerol phosphate <=> L-Tryptophan + D-Glyceraldehyde 3-phosphate + H2O (R02722, EC 4.2.1.20). Catalysed by tryptophan synthase alpha chain: GSUB_12460; tryptophan synthase beta chain: GSUB_12475; tryptophan synthase beta chain: GSUB_12485.

Leucine biosynthesis, 2-oxoisovalerate => 2-oxoisocaproate (module M00432, complete in this genome):
1. 3-Methyl-2-oxobutanoic acid + Acetyl-CoA <=> alpha-Isopropylmalate. alpha-Isopropylmalate + CoA <=> Acetyl-CoA + 3-Methyl-2-oxobutanoic acid + H2O (R01213, EC 2.3.3.13). Catalysed by 2-isopropylmalate synthase: GSUB_10905, GSUB_12340.
2. alpha-Isopropylmalate <=> (2R,3S)-3-Isopropylmalate. alpha-Isopropylmalate <=> 2-Isopropylmaleate + H2O (R03968, EC 4.2.1.33). Catalysed by 3-isopropylmalate/(R)-2-methylmalate dehydratase large subunit: GSUB_10900; 3-isopropylmalate/(R)-2-methylmalate dehydratase small subunit: GSUB_10895. Then: (2R,3S)-3-Isopropylmalate <=> 2-Isopropylmaleate + H2O (R04001, EC 4.2.1.33). Catalysed by 3-isopropylmalate/(R)-2-methylmalate dehydratase large subunit: GSUB_10900; 3-isopropylmalate/(R)-2-methylmalate dehydratase small subunit: GSUB_10895.
3. (2R,3S)-3-Isopropylmalate => 4-Methyl-2-oxopentanoate. (2R,3S)-3-Isopropylmalate + NAD+ <=> (2S)-2-Isopropyl-3-oxosuccinate + NADH + H+ (R04426, EC 1.1.1.85). Catalysed by 3-isopropylmalate dehydrogenase: GSUB_10890. Then: 4-Methyl-2-oxopentanoate + CO2 <=> (2S)-2-Isopropyl-3-oxosuccinate (R01652). Non-enzymatic.

dTDP-L-Rha biosynthesis, Glc-1P => dTDP-L-Rha (module M00793, complete in this genome):
1. D-Glucose 1-phosphate <=> dTDP-glucose. dTTP + D-Glucose 1-phosphate <=> Diphosphate + dTDP-glucose (R02328, EC 2.7.7.24). Catalysed by glucose-1-phosphate thymidylyltransferase: GSUB_00780, GSUB_08205.
2. dTDP-glucose <=> dTDP-4-oxo-6-deoxy-D-glucose. dTDP-glucose <=> dTDP-4-oxo-6-deoxy-D-glucose + H2O (R06513, EC 4.2.1.46). Catalysed by dTDP-glucose 4,6-dehydratase: GSUB_08195.
3. dTDP-4-oxo-6-deoxy-D-glucose <=> dTDP-4-dehydro-beta-L-rhamnose (R06514, EC 5.1.3.13). Catalysed by dTDP-4-dehydrorhamnose 3,5-epimerase: GSUB_08210.
4. dTDP-4-dehydro-beta-L-rhamnose <=> dTDP-L-rhamnose. dTDP-L-rhamnose + NADP+ <=> dTDP-4-dehydro-beta-L-rhamnose + NADPH + H+ (R02777, EC 1.1.1.133). Catalysed by dTDP-4-dehydrorhamnose reductase: GSUB_08200.

Histidine biosynthesis, PRPP => histidine (module M00026, partly present):
1. 5-Phospho-alpha-D-ribose 1-diphosphate <=> 1-(5-Phospho-D-ribosyl)-ATP. 1-(5-Phospho-D-ribosyl)-ATP + Diphosphate <=> ATP + 5-Phospho-alpha-D-ribose 1-diphosphate (R01071, EC 2.4.2.17). Catalysed by ATP phosphoribosyltransferase: GSUB_02520; ATP phosphoribosyltransferase regulatory subunit: GSUB_13895.
2. 1-(5-Phospho-D-ribosyl)-ATP <=> Phosphoribosyl-AMP. 1-(5-Phospho-D-ribosyl)-ATP + H2O <=> Phosphoribosyl-AMP + Diphosphate (R04035, EC 3.6.1.31). Catalysed by phosphoribosyl-AMP cyclohydrolase / phosphoribosyl-ATP pyrophosphohydrolase: GSUB_02550.
3. Phosphoribosyl-AMP <=> 5-(5-Phospho-D-ribosylaminoformimino)-1-(5-phosphoribosyl)-imidazole-4-carboxamide. Phosphoribosyl-AMP + H2O <=> 5-(5-Phospho-D-ribosylaminoformimino)-1-(5-phosphoribosyl)-imidazole-4-carboxamide (R04037, EC 3.5.4.19). Catalysed by phosphoribosyl-AMP cyclohydrolase / phosphoribosyl-ATP pyrophosphohydrolase: GSUB_02550.
4. 5-(5-Phospho-D-ribosylaminoformimino)-1-(5-phosphoribosyl)-imidazole-4-carboxamide <=> N-(5'-Phospho-D-1'-ribulosylformimino)-5-amino-1-(5''-phospho-D-ribosyl)-4-imidazolecarboxamide (R04640, EC 5.3.1.16). Catalysed by phosphoribosylformimino-5-aminoimidazole carboxamide ribotide isomerase: GSUB_02540.
5. N-(5'-Phospho-D-1'-ribulosylformimino)-5-amino-1-(5''-phospho-D-ribosyl)-4-imidazolecarboxamide <=> D-erythro-1-(Imidazol-4-yl)glycerol 3-phosphate. N-(5'-Phospho-D-1'-ribulosylformimino)-5-amino-1-(5''-phospho-D-ribosyl)-4-imidazolecarboxamide + L-Glutamine <=> D-erythro-1-(Imidazol-4-yl)glycerol 3-phosphate + 1-(5'-Phosphoribosyl)-5-amino-4-imidazolecarboxamide + L-Glutamate (R04558, EC 4.3.2.10). Catalysed by imidazole glycerol-phosphate synthase subunit HisF: GSUB_02545, GSUB_08845; imidazole glycerol-phosphate synthase subunit HisH: hisH (GSUB_02535).
6. D-erythro-1-(Imidazol-4-yl)glycerol 3-phosphate <=> 3-(Imidazol-4-yl)-2-oxopropyl phosphate. D-erythro-1-(Imidazol-4-yl)glycerol 3-phosphate <=> 3-(Imidazol-4-yl)-2-oxopropyl phosphate + H2O (R03457, EC 4.2.1.19). Catalysed by imidazoleglycerol-phosphate dehydratase: hisB (GSUB_02530).
7. 3-(Imidazol-4-yl)-2-oxopropyl phosphate <=> L-Histidinol phosphate. L-Histidinol phosphate + 2-Oxoglutarate <=> 3-(Imidazol-4-yl)-2-oxopropyl phosphate + L-Glutamate (R03243, EC 2.6.1.9). Catalysed by histidinol-phosphate aminotransferase: GSUB_00805.
8. L-Histidinol phosphate <=> L-Histidinol. Reaction R03013. No gene is listed for this step.
9. L-Histidinol <=> L-Histidinal. L-Histidinol + NAD+ <=> L-Histidinal + NADH + H+ (R03012, EC 1.1.1.23). Catalysed by histidinol dehydrogenase: GSUB_02525.
10. L-Histidinal <=> L-Histidine. L-Histidinal + H2O + NAD+ <=> L-Histidine + NADH + H+ (R01163, EC 1.1.1.23). Catalysed by histidinol dehydrogenase: GSUB_02525.

Heme biosynthesis, plants and bacteria, glutamate => heme (module M00121, partly present):
1. L-Glutamate <=> L-Glutamyl-tRNA(Glu). tRNA(Glu) + L-Glutamate + ATP <=> L-Glutamyl-tRNA(Glu) + Diphosphate + AMP (R05578, EC 6.1.1.17). Catalysed by glutamyl-tRNA synthetase: GSUB_07135.
2. L-Glutamyl-tRNA(Glu) <=> (S)-4-Amino-5-oxopentanoate. Reaction R04109 (GSUB_02325), as in step 1 of module M00846.
3. (S)-4-Amino-5-oxopentanoate <=> 5-Aminolevulinate. Reaction R02272 (GSUB_00615), as in step 2 of module M00846.
4. 5-Aminolevulinate <=> Porphobilinogen. Reaction R00036 (GSUB_02340), as in step 3 of module M00846.
5. Porphobilinogen <=> Hydroxymethylbilane. Reaction R00084 (GSUB_02330), as in step 4 of module M00846.
6. Hydroxymethylbilane <=> Uroporphyrinogen III. Reaction R03165 (GSUB_02335), as in step 5 of module M00846.
7. Uroporphyrinogen III <=> Coproporphyrinogen III. Uroporphyrinogen III <=> Coproporphyrinogen III + 4 CO2 (R03197, EC 4.1.1.37). Catalysed by uroporphyrinogen decarboxylase: GSUB_03720.
8. Coproporphyrinogen III <=> Protoporphyrinogen IX. Reaction R03220 or R06895. No gene is listed for this step.
9. Protoporphyrinogen IX <=> Protoporphyrin. Protoporphyrinogen IX + 3 Oxygen <=> Protoporphyrin + 3 Hydrogen peroxide (R03222, EC 1.3.3.4). Catalysed by protoporphyrinogen/coproporphyrinogen III oxidase: GSUB_03740.
10. Protoporphyrin <=> Heme. Protoporphyrin + Fe2+ <=> Heme + 2 H+ (R00310, EC 4.98.1.1). Catalysed by protoporphyrin/coproporphyrin ferrochelatase: GSUB_03725.

Riboflavin biosynthesis, plants and bacteria, GTP => riboflavin/FMN/FAD (module M00125, partly present):
1. GTP <=> 2,5-Diamino-6-(5-phospho-D-ribosylamino)pyrimidin-4(3H)-one. GTP + 4 H2O <=> Formate + 2,5-Diamino-6-(5-phospho-D-ribosylamino)pyrimidin-4(3H)-one + 2 Orthophosphate (R00425, EC 3.5.4.25). Catalysed by 3,4-dihydroxy 2-butanone 4-phosphate synthase / GTP cyclohydrolase II: GSUB_07710.
2. 2,5-Diamino-6-(5-phospho-D-ribosylamino)pyrimidin-4(3H)-one <=> 5-Amino-6-(5'-phosphoribosylamino)uracil. 2,5-Diamino-6-(5-phospho-D-ribosylamino)pyrimidin-4(3H)-one + H2O <=> 5-Amino-6-(5'-phosphoribosylamino)uracil + Ammonia (R03459, EC 3.5.4.26). Catalysed by diaminohydroxyphosphoribosylaminopyrimidine deaminase / 5-amino-6-(5-phosphoribosylamino)uracil reductase: GSUB_07700.
3. 5-Amino-6-(5'-phosphoribosylamino)uracil <=> 5-Amino-6-(5'-phospho-D-ribitylamino)uracil. 5-Amino-6-(5'-phospho-D-ribitylamino)uracil + NADP+ <=> 5-Amino-6-(5'-phosphoribosylamino)uracil + NADPH + H+ (R03458, EC 1.1.1.193). Catalysed by diaminohydroxyphosphoribosylaminopyrimidine deaminase / 5-amino-6-(5-phosphoribosylamino)uracil reductase: GSUB_07700.
4. 5-Amino-6-(5'-phospho-D-ribitylamino)uracil <=> 5-Amino-6-(1-D-ribitylamino)uracil. Reaction R07280. No gene is listed for this step.
5. New starting compound: D-Ribulose 5-phosphate <=> L-3,4-Dihydroxybutan-2-one 4-phosphate. D-Ribulose 5-phosphate <=> L-3,4-Dihydroxybutan-2-one 4-phosphate + Formate (R07281, EC 4.1.99.12). Catalysed by 3,4-dihydroxy 2-butanone 4-phosphate synthase / GTP cyclohydrolase II: GSUB_07710.
6. 5-Amino-6-(1-D-ribitylamino)uracil + L-3,4-Dihydroxybutan-2-one 4-phosphate <=> 6,7-Dimethyl-8-(D-ribityl)lumazine. 5-Amino-6-(1-D-ribitylamino)uracil + L-3,4-Dihydroxybutan-2-one 4-phosphate <=> 6,7-Dimethyl-8-(D-ribityl)lumazine + 2 H2O + Orthophosphate (R04457, EC 2.5.1.78). Catalysed by 6,7-dimethyl-8-ribityllumazine synthase: ribH (GSUB_07715).
7. 6,7-Dimethyl-8-(D-ribityl)lumazine <=> Riboflavin. 2 6,7-Dimethyl-8-(D-ribityl)lumazine <=> Riboflavin + 5-Amino-6-(1-D-ribitylamino)uracil (R00066, EC 2.5.1.9). Catalysed by riboflavin synthase: GSUB_07705.
8. Riboflavin <=> FMN. ATP + Riboflavin <=> ADP + FMN (R00549, EC 2.7.1.26). Catalysed by riboflavin kinase / FMN adenylyltransferase: GSUB_04965.
9. FMN <=> FAD. ATP + FMN <=> Diphosphate + FAD (R00161, EC 2.7.7.2). Catalysed by riboflavin kinase / FMN adenylyltransferase: GSUB_04965.

C5 isoprenoid biosynthesis, non-mevalonate pathway (module M00096, partly present):
1. D-Glyceraldehyde 3-phosphate + Pyruvate <=> 1-Deoxy-D-xylulose 5-phosphate. Pyruvate + D-Glyceraldehyde 3-phosphate <=> 1-Deoxy-D-xylulose 5-phosphate + CO2 (R05636, EC 2.2.1.7). Catalysed by 1-deoxy-D-xylulose-5-phosphate synthase: GSUB_06155.
2. 1-Deoxy-D-xylulose 5-phosphate <=> 2-C-Methyl-D-erythritol 4-phosphate. 2-C-Methyl-D-erythritol 4-phosphate + NADP+ <=> 1-Deoxy-D-xylulose 5-phosphate + NADPH + H+ (R05688, EC 1.1.1.267). Catalysed by 1-deoxy-D-xylulose-5-phosphate reductoisomerase: GSUB_10950.
3. 2-C-Methyl-D-erythritol 4-phosphate <=> 4-(Cytidine 5'-diphospho)-2-C-methyl-D-erythritol. 2-C-Methyl-D-erythritol 4-phosphate + CTP <=> 4-(Cytidine 5'-diphospho)-2-C-methyl-D-erythritol + Diphosphate (R05633, EC 2.7.7.60). Catalysed by 2-C-methyl-D-erythritol 4-phosphate cytidylyltransferase: GSUB_00465.
4. 4-(Cytidine 5'-diphospho)-2-C-methyl-D-erythritol <=> 2-Phospho-4-(cytidine 5'-diphospho)-2-C-methyl-D-erythritol. 4-(Cytidine 5'-diphospho)-2-C-methyl-D-erythritol + ATP <=> 2-Phospho-4-(cytidine 5'-diphospho)-2-C-methyl-D-erythritol + ADP (R05634, EC 2.7.1.148). Catalysed by 4-diphosphocytidyl-2-C-methyl-D-erythritol kinase: GSUB_05570.
5. 2-Phospho-4-(cytidine 5'-diphospho)-2-C-methyl-D-erythritol <=> 2-C-Methyl-D-erythritol 2,4-cyclodiphosphate. 2-Phospho-4-(cytidine 5'-diphospho)-2-C-methyl-D-erythritol <=> 2-C-Methyl-D-erythritol 2,4-cyclodiphosphate + CMP (R05637, EC 4.6.1.12). Catalysed by 2-C-methyl-D-erythritol 2,4-cyclodiphosphate synthase: GSUB_00470.
6. 2-C-Methyl-D-erythritol 2,4-cyclodiphosphate <=> 1-Hydroxy-2-methyl-2-butenyl 4-diphosphate. 2-C-Methyl-D-erythritol 2,4-cyclodiphosphate + 2 Reduced ferredoxin <=> 1-Hydroxy-2-methyl-2-butenyl 4-diphosphate + H2O + 2 Oxidized ferredoxin (R08689, EC 1.17.7.1). Catalysed by (E)-4-hydroxy-3-methylbut-2-enyl-diphosphate synthase: GSUB_12805. Alternatively: 1-Hydroxy-2-methyl-2-butenyl 4-diphosphate + H2O + Oxidized flavodoxin <=> 2-C-Methyl-D-erythritol 2,4-cyclodiphosphate + Reduced flavodoxin (R10859, EC 1.17.7.3). Catalysed by (E)-4-hydroxy-3-methylbut-2-enyl-diphosphate synthase: GSUB_12805.
7. 1-Hydroxy-2-methyl-2-butenyl 4-diphosphate <=> Isopentenyl diphosphate. 1-Hydroxy-2-methyl-2-butenyl 4-diphosphate + 2 Reduced ferredoxin + 2 H+ <=> Isopentenyl diphosphate + 2 Oxidized ferredoxin + H2O (R05884, EC 1.17.7.4). Catalysed by 4-hydroxy-3-methylbut-2-en-1-yl diphosphate reductase: GSUB_10780.
8. Isopentenyl diphosphate <=> Dimethylallyl diphosphate. Reaction R01123. No gene is listed for this step.

Pantothenate biosynthesis, valine/L-aspartate => pantothenate (module M00119, partly present):
1. L-Valine <=> 3-Methyl-2-oxobutanoic acid. Reaction R01214 (GSUB_01955, GSUB_04405), as in step 5 of module M00019.
2. 3-Methyl-2-oxobutanoic acid <=> 2-Dehydropantoate. 5,10-Methylenetetrahydrofolate + 3-Methyl-2-oxobutanoic acid + H2O <=> Tetrahydrofolate + 2-Dehydropantoate (R01226, EC 2.1.2.11). Catalysed by 3-methyl-2-oxobutanoate hydroxymethyltransferase: GSUB_06465.
3. 2-Dehydropantoate <=> (R)-Pantoate. (R)-Pantoate + NADP+ <=> 2-Dehydropantoate + NADPH + H+ (R02472, EC 1.1.1.169). Catalysed by 2-dehydropantoate 2-reductase: GSUB_00450.
4. New starting compound: L-Aspartate <=> beta-Alanine. L-Aspartate <=> beta-Alanine + CO2 (R00489, EC 4.1.1.15). Catalysed by glutamate decarboxylase: GSUB_11385.
5. (R)-Pantoate + beta-Alanine <=> Pantothenate. ATP + (R)-Pantoate + beta-Alanine <=> AMP + Diphosphate + Pantothenate (R02473, EC 6.3.2.1). Catalysed by pantoate--beta-alanine ligase: GSUB_06470.

Threonine biosynthesis, aspartate => homoserine => threonine (module M00018, partly present):
1. L-Aspartate <=> 4-Phospho-L-aspartate. Reaction R00480 (GSUB_12345), as in step 1 of module M00527.
2. 4-Phospho-L-aspartate <=> L-Aspartate 4-semialdehyde. Reaction R02291 (GSUB_10885, GSUB_13595), as in step 2 of module M00527.
3. L-Aspartate 4-semialdehyde <=> L-Homoserine. L-Homoserine + NAD+ <=> L-Aspartate 4-semialdehyde + NADH + H+ (R01773, EC 1.1.1.3). Catalysed by homoserine dehydrogenase: GSUB_07725. Alternatively: L-Homoserine + NADP+ <=> L-Aspartate 4-semialdehyde + NADPH + H+ (R01775, EC 1.1.1.3). Catalysed by homoserine dehydrogenase: GSUB_07725.
4. L-Homoserine <=> O-Phospho-L-homoserine. Reaction R01771. No gene is listed for this step.
5. O-Phospho-L-homoserine <=> L-Threonine. O-Phospho-L-homoserine + H2O <=> L-Threonine + Orthophosphate (R01466, EC 4.2.3.1). Catalysed by threonine synthase: GSUB_06740.

Trehalose biosynthesis, D-glucose-1P => trehalose (module M00565, partly present):
1. D-Glucose 1-phosphate <=> ADP-glucose. Reaction R00948. No gene is listed for this step.
2. ADP-glucose <=> Amylose. ADP-glucose + Amylose <=> ADP + Amylose (R02421, EC 2.4.1.21). Catalysed by starch synthase: GSUB_01835, GSUB_13655.
3. Amylose <=> Starch (R02110, EC 2.4.1.18). Catalysed by 1,4-alpha-glucan branching enzyme: GSUB_00335.
4. Starch <=> Maltodextrin. Starch + n H2O <=> (n+1) Maltodextrin (R11261, EC 3.2.1.68). Catalysed by isoamylase: GSUB_11510.
5. Maltodextrin <=> 1-alpha-D-[(1->4)-alpha-D-Glucosyl](n-1)-alpha-D-glucopyranoside (R01824, EC 5.4.99.15). Catalysed by (1->4)-alpha-D-glucan 1-alpha-D-glucosylmutase: GSUB_03530.
6. 1-alpha-D-[(1->4)-alpha-D-Glucosyl](n-1)-alpha-D-glucopyranoside <=> alpha,alpha-Trehalose. 1-alpha-D-[(1->4)-alpha-D-Glucosyl](n-1)-alpha-D-glucopyranoside + H2O <=> alpha,alpha-Trehalose + Maltodextrin (R11256, EC 3.2.1.141). Catalysed by maltooligosyltrehalose trehalohydrolase: GSUB_03540.

Ornithine-ammonia cycle (module M00978, partly present):
1. Ammonia <=> L-Glutamine. ATP + L-Glutamate + Ammonia <=> ADP + Orthophosphate + L-Glutamine (R00253, EC 6.3.1.2). Catalysed by glutamine synthetase: glnA (GSUB_08885).
2. L-Glutamine <=> Carbamoyl phosphate. 2 ATP + L-Glutamine + HCO3- + H2O <=> 2 ADP + Orthophosphate + L-Glutamate + Carbamoyl phosphate (R00575, EC 6.3.5.5). Catalysed by carbamoyl-phosphate synthase large subunit: carB (GSUB_03880), carB (GSUB_09165); carbamoyl-phosphate synthase small subunit: GSUB_09170.
3. Carbamoyl phosphate <=> L-Citrulline. Carbamoyl phosphate + L-Ornithine <=> Orthophosphate + L-Citrulline (R01398, EC 2.1.3.3). Catalysed by ornithine carbamoyltransferase: GSUB_03040.
4. L-Citrulline <=> N-(L-Arginino)succinate. ATP + L-Citrulline + L-Aspartate <=> AMP + Diphosphate + N-(L-Arginino)succinate (R01954, EC 6.3.4.5). Catalysed by argininosuccinate synthase: GSUB_03030.
5. N-(L-Arginino)succinate <=> L-Arginine. N-(L-Arginino)succinate <=> Fumarate + L-Arginine (R01086, EC 4.3.2.1). Catalysed by argininosuccinate lyase: GSUB_03015.
6. L-Arginine <=> CO2 + Ammonia. Reaction R13308. No gene is listed for this step.

Glyoxylate cycle (module M00012, partly present):
1. Acetyl-CoA + Oxaloacetate <=> Citrate. Citrate + CoA <=> Acetyl-CoA + H2O + Oxaloacetate (R00351, EC 2.3.3.1). Catalysed by citrate synthase: GSUB_05645.
2. Citrate <=> cis-Aconitate. Citrate <=> cis-Aconitate + H2O (R01325, EC 4.2.1.3). Catalysed by aconitate hydratase: acnA (GSUB_08440); aconitate hydratase 2 / 2-methylisocitrate dehydratase: GSUB_04840.
3. cis-Aconitate <=> Isocitrate. Isocitrate <=> cis-Aconitate + H2O (R01900, EC 4.2.1.3). Catalysed by aconitate hydratase: acnA; aconitate hydratase 2 / 2-methylisocitrate dehydratase: GSUB_04840.
4. Isocitrate <=> Glyoxylate. Reaction R00479. No gene is listed for this step.
5. Acetyl-CoA + Glyoxylate => (S)-Malate. Reaction R00472 or R00473 then R10612. No gene is listed for this step.
6. (S)-Malate <=> Oxaloacetate. (S)-Malate + NAD+ <=> Oxaloacetate + NADH + H+ (R00342, EC 1.1.1.37). Catalysed by malate dehydrogenase: GSUB_04815.

Phenylalanine biosynthesis, chorismate => phenylpyruvate => phenylalanine (module M00024, partly present):
1. Chorismate <=> Prephenate (R01715, EC 5.4.99.5). Catalysed by chorismate mutase: GSUB_10295; chorismate mutase / prephenate dehydratase: GSUB_10800.
2. Prephenate <=> Phenylpyruvate. Prephenate <=> Phenylpyruvate + H2O + CO2 (R01373, EC 4.2.1.51). Catalysed by chorismate mutase / prephenate dehydratase: GSUB_10800.
3. Phenylpyruvate <=> L-Phenylalanine. L-Phenylalanine + 2-Oxoglutarate <=> Phenylpyruvate + L-Glutamate (R00694, EC 2.6.1.1, 2.6.1.9). Catalysed by histidinol-phosphate aminotransferase: GSUB_00805; aspartate aminotransferase: GSUB_10805.

C10-C20 isoprenoid biosynthesis, bacteria (module M00364, partly present):
1. Dimethylallyl diphosphate + Isopentenyl diphosphate <=> Geranyl diphosphate. Dimethylallyl diphosphate + Isopentenyl diphosphate <=> Diphosphate + Geranyl diphosphate (R01658, EC 2.5.1.1). Catalysed by geranylgeranyl diphosphate synthase, type II: GSUB_06150.
2. Geranyl diphosphate + Isopentenyl diphosphate <=> trans,trans-Farnesyl diphosphate. Geranyl diphosphate + Isopentenyl diphosphate <=> Diphosphate + trans,trans-Farnesyl diphosphate (R02003, EC 2.5.1.10). Catalysed by geranylgeranyl diphosphate synthase, type II: GSUB_06150.
3. trans,trans-Farnesyl diphosphate + Isopentenyl diphosphate <=> Geranylgeranyl diphosphate. trans,trans-Farnesyl diphosphate + Isopentenyl diphosphate <=> Diphosphate + Geranylgeranyl diphosphate (R02061, EC 2.5.1.29). Catalysed by geranylgeranyl diphosphate synthase, type II: GSUB_06150.

Further reactions:
Acetyl-CoA <=> Acetoacetyl-CoA. 2 Acetyl-CoA <=> CoA + Acetoacetyl-CoA (R00238, EC 2.3.1.9). Catalysed by acetyl-CoA C-acetyltransferase: GSUB_09590.
trans-Anhydromevalonate 5-phosphate <=> Isopentenyl phosphate. trans-Anhydromevalonate 5-phosphate <=> Isopentenyl phosphate + CO2 (R12895, EC 4.1.1.126). Catalysed by flavin prenyltransferase: GSUB_00735.
Glycolate + Oxygen <=> Glyoxylate + Hydrogen peroxide (R00475, EC 1.1.3.15). Catalysed by glycolate dehydrogenase FAD-linked subunit: GSUB_14490; glycolate dehydrogenase iron-sulfur subunit: GSUB_02110, GSUB_14485.
Hydrogen peroxide <=> Oxygen. 2 Hydrogen peroxide <=> Oxygen + 2 H2O (R00009, EC 1.11.1.6). Catalysed by catalase: GSUB_01505.
Glycine <=> L-Serine. 5,10-Methylenetetrahydrofolate + Glycine + H2O <=> Tetrahydrofolate + L-Serine (R00945, EC 2.1.2.1). Catalysed by glycine hydroxymethyltransferase: glyA (GSUB_07685).
Glycine <=> Ammonia. Glycine + Tetrahydrofolate + NAD+ <=> 5,10-Methylenetetrahydrofolate + Ammonia + CO2 + NADH + H+ (R01221, EC 1.4.1.27). Catalysed by glycine cleavage system P protein (glycine dehydrogenase) subunit 1: GSUB_11700; glycine cleavage system P protein (glycine dehydrogenase) subunit 2: GSUB_11695; dihydrolipoyl dehydrogenase: GSUB_12350; glycine cleavage system T protein (aminomethyltransferase): GSUB_11710; glycine cleavage system H protein: GSUB_11705.
Demethylmenaquinol <=> Menaquinol. Demethylmenaquinol + S-Adenosyl-L-methionine <=> Menaquinol + S-Adenosyl-L-homocysteine (R09736, EC 2.1.1.163). Catalysed by demethylmenaquinone methyltransferase / 2-methoxy-6-polyprenyl-1,4-benzoquinol methylase: GSUB_12260.
4-Hydroxybenzoate + all-trans-Polyprenyl diphosphate <=> 4-Hydroxy-3-polyprenylbenzoate. all-trans-Polyprenyl diphosphate + 4-Hydroxybenzoate <=> 4-Hydroxy-3-polyprenylbenzoate + Diphosphate (R05000, EC 2.5.1.39). Catalysed by 4-hydroxybenzoate polyprenyltransferase: GSUB_00730.
4-Hydroxy-3-polyprenylbenzoate <=> 2-Polyprenylphenol. 2-Polyprenylphenol + CO2 <=> 4-Hydroxy-3-polyprenylbenzoate (R04985, EC 4.1.1.98). Catalysed by 4-hydroxy-3-polyprenylbenzoate decarboxylase: GSUB_00530, GSUB_00725; flavin prenyltransferase: GSUB_00735.
2-Methoxy-6-all-trans-polyprenyl-1,4-benzoquinol <=> 5-Methoxy-2-methyl-3-(all-trans-polyprenyl)benzene-1,4-diol. S-Adenosyl-L-methionine + 2-Methoxy-6-all-trans-polyprenyl-1,4-benzoquinol <=> S-Adenosyl-L-homocysteine + 5-Methoxy-2-methyl-3-(all-trans-polyprenyl)benzene-1,4-diol (R09737, EC 2.1.1.201). Catalysed by demethylmenaquinone methyltransferase / 2-methoxy-6-polyprenyl-1,4-benzoquinol methylase: GSUB_12260.
D-Fructose 6-phosphate <=> D-Mannose 6-phosphate. D-Mannose 6-phosphate <=> D-Fructose 6-phosphate (R00772, EC 5.3.1.8). Catalysed by mannose-1-phosphate guanylyltransferase / mannose-6-phosphate isomerase: cpsB (GSUB_15480).
D-Mannose 6-phosphate <=> D-Mannose 1-phosphate (R01818, EC 5.4.2.8). Catalysed by phosphomannomutase: GSUB_15485; mannose-1-phosphate guanylyltransferase / phosphomannomutase: GSUB_13645.
D-Mannose 1-phosphate <=> GDP-mannose. GTP + D-Mannose 1-phosphate <=> Diphosphate + GDP-mannose (R00885, EC 2.7.7.13). Catalysed by mannose-1-phosphate guanylyltransferase / mannose-6-phosphate isomerase: cpsB; mannose-1-phosphate guanylyltransferase / phosphomannomutase: GSUB_13645.
Anthraniloyl-CoA <=> 2-Methylquinolin-4-ol. Anthraniloyl-CoA + 2 Malonyl-CoA <=> 2-Methylquinolin-4-ol + 3 CO2 + 3 CoA (R12049, EC 2.3.1.-). Catalysed by acyl carrier protein: GSUB_07670.
Indoleglycerol phosphate <=> Indole. Indoleglycerol phosphate <=> Indole + D-Glyceraldehyde 3-phosphate (R02340, EC 4.2.1.20). Catalysed by tryptophan synthase alpha chain: GSUB_12460; tryptophan synthase beta chain: GSUB_12475; tryptophan synthase beta chain: GSUB_12485.
